One subsystem of 1333651.0 (lanl/friendlyNets), a genome-scale metabolic model of Bifidobacterium moukalabense: 13 reactions and 1 gene.
The model file names no subsystems; reactions are grouped by the subsystem or pathway that their identifiers have in BiGG, VMH, KEGG or MetaCyc, so a group may be only a fragment of its pathway.

- tRNA-Glu + ATP + L-Glutamate -> L-Glutamyl-tRNA-Glu + PPi + AMP + H+ in the cytosol. L-Glutamate:tRNA(Glu) ligase (AMP-forming) (EC 6.1.1.17, 6.1.1.24), encoded by WP_137655652.1 or WP_137655652.1.
- 2 5-Aminolevulinate -> 2 H2O + H+ + Porphobilinogen in the cytosol. 5-aminolevulinate hydro-lyase (adding 5-aminolevulinate and cyclizing; porphobilinogen-forming) (EC 4.2.1.24), no gene assigned.
- 4 Porphobilinogen + H2O -> Hydroxymethylbilane + 4 NH3 in the cytosol. porphobilinogen:(4-[2-carboxyethyl]-3-[carboxymethyl]pyrrol-2-yl)methyltransferase (hydrolysing) (EC 2.5.1.61, 4.3.1.8), no gene assigned.
- Hydroxymethylbilane -> UroporphyrinogenIII + H2O in the cytosol. Hydroxymethylbilane hydro-lyase(cyclizing) (EC 4.2.1.75), no gene assigned.
- 2 S-Adenosyl-L-methionine + UroporphyrinogenIII -> 2 S-Adenosyl-homocysteine + H+ + Precorrin 2 in the cytosol. S-Adenosyl-L-methionine:uroporphyrin-III C-methyltransferase (EC 2.1.1.107), no gene assigned.
- Precorrin 2 + NAD -> Sirohydrochlorin + NADH + 2 H+ in the cytosol. S-Adenosyl-L-methionine:uroporphyrin-III C-methyltransferase (EC 1.3.1.76), no gene assigned.
- Sirohydrochlorin + Fe2+ -> 2 H+ + Siroheme in the cytosol. S-Adenosyl-L-methionine:uroporphyrin-III C-methyltransferase (EC 4.99.1.4), no gene assigned.
- ATP + H+ + Cobinamide -> Triphosphate + Adenosyl cobinamide in the cytosol. ATP:cobinamide Cobeta-adenosyltransferase (EC 2.5.1.17), no gene assigned.
- Adenosyl cobinamide + ATP -> Adenosyl cobinamide phosphate + ADP + H+ in the cytosol. Adenosyl cobinamide kinase (EC 2.7.1.156), no gene assigned.
- GTP + Adenosyl cobinamide phosphate -> Adenosylcobinamide-GDP + PPi + H+ in the cytosol. Adenosyl cobinamide phosphate guanyltransferase (EC 2.7.7.62), no gene assigned.
- alpha-Ribazole + Adenosylcobinamide-GDP -> H+ + GMP + Calomide in the cytosol. Adenosylcobalamin 5'-phosphate synthase (EC 2.7.8.26), no gene assigned.
- Nicotinate ribonucleotide + Dimethylbenzimidazole -> H+ + Niacin + alpha-Ribazole 5'-phosphate in the cytosol. Nicotinate-nucleotide:dimethylbenzimidazole phospho-D-ribosyltransferase (EC 2.4.2.21), no gene assigned.
- alpha-Ribazole 5'-phosphate + H2O -> alpha-Ribazole + Phosphate in the cytosol. alpha-ribazole 5-phosphate phosphatase (EC 3.1.3.73), no gene assigned.

Subsystem: Porphyrin and chlorophyll metabolism